One subsystem of Lactobacillus brevis strain Q (Tjmoutinho/Lactobacillus), a genome-scale metabolic model of Levilactobacillus brevis: 7 reactions and 4 genes.
The model file names no subsystems; reactions are grouped by the subsystem or pathway that their identifiers have in BiGG, VMH, KEGG or MetaCyc, so a group may be only a fragment of its pathway.

1. UDP-N-acetylmuramoyl-L-alanyl-D-glutamate:L-lysine gamma-ligase (ADP-forming), EC 6.3.2.7
   ATP + L-Lysine + UDP-N-acetylmuramoyl-L-alanyl-D-glutamate ⇌ ADP + Phosphate + H+ + UDP-N-acetylmuramoyl-L-alanyl-D-glutamyl-L-lysine  (cytosol)
   Genes: 1580_._134_._peg_._1655

2. Undecaprenyl-diphosphate phosphohydrolase, EC 3.6.1.27
   H2O + Bactoprenyl diphosphate → Phosphate + 2 H+ + Undecaprenylphosphate  (cytosol)

3. UDPMurAc(oyl-L-Ala-D-gamma-Glu-L-Lys-D-Ala-D-Ala):undecaprenyl-phosphate phospho-N-acetylmuramoyl-pentapeptide-transferase, EC 2.7.8.13
   Undecaprenylphosphate + UDPMurAc(oyl-L-Ala-D-gamma-Glu-L-Lys-D-Ala-D-Ala) ⇌ UMP + MurAc(oyl-L-Ala-D-gamma-Glu-L-Lys-D-Ala-D-Ala)-diphospho- undecaprenol  (cytosol)
   Genes: 1580_._134_._peg_._1948

4. UDP-N-acetylmuramoyl-L-alanyl-gamma-D-glutamyl-meso-2,6-diaminopimeloyl-D-alanyl-D-alanine:undecaprenyl-phosphate phospho-N-acetylmuramoyl-pentapeptide-transferase, EC 2.7.8.13
   Undecaprenylphosphate + UDP-N-acetylmuramoyl-L-alanyl-D-glutamyl-6-carboxy-L-lysyl-D-alanyl- D-alanine ⇌ UMP + Undecaprenyl-diphospho-N-acetylmuramoyl-L-alanyl-D-glutamyl-meso-2-6-diaminopimeloyl-D-alanyl-D-alanine  (cytosol)
   Genes: 1580_._134_._peg_._1948

5. UDP-N-acetyl-D-glucosamine:undecaprenyl-diphospho-N-acetylmuramoyl-L-alanyl-gamma-D-glutamyl-meso-2,6-diaminopimeloyl-D-alanyl-D-alanine 4-beta-N-acetylglucosaminlytransferase, EC 2.4.1.227
   UDP-N-acetylglucosamine + Undecaprenyl-diphospho-N-acetylmuramoyl-L-alanyl-D-glutamyl-meso-2-6-diaminopimeloyl-D-alanyl-D-alanine ⇌ UDP + Undecaprenyl-diphospho-N-acetylmuramoyl--N-acetylglucosamine-L-ala-D-glu-meso-2-6-diaminopimeloyl-D-ala-D-ala  (cytosol)
   Genes: 1580_._134_._peg_._1950

6. UDP-N-acetyl-D-glucosamine:N-acetyl-alpha-D-muramyl(oyl-L-Ala-gamma-D-Glu-L-Lys-D-Ala-D-Ala)-diphosphoundecaprenol 4-beta-N-acetylglucosaminlytransferase, EC 2.4.1.227
   UDP-N-acetylglucosamine + MurAc(oyl-L-Ala-D-gamma-Glu-L-Lys-D-Ala-D-Ala)-diphospho- undecaprenol ⇌ UDP + Undecaprenyl-diphospho-N-acetylmuramoyl-(N-acetylglucosamine)-L-alanyl-gamma-D-glutamyl-L-lysyl-D-alanyl-D-alanine  (cytosol)
   Genes: 1580_._134_._peg_._1950

7. Undecaprenyl-diphospho-N-acetylmuramoyl-(N-acetylglucosamine)-L-alanyl-gamma-D-glutamyl-L-lysyl-D-alanyl-D-alanine:ammonia ligase (ADP-forming), EC 6.3.5.-
   ATP + NH3 + Undecaprenyl-diphospho-N-acetylmuramoyl-(N-acetylglucosamine)-L-alanyl-gamma-D-glutamyl-L-lysyl-D-alanyl-D-alanine → ADP + Phosphate + H+ + Undecaprenyl-diphospho-N-acetylmuramoyl-(N-acetylglucosamine)-L-alanyl-D-isoglutaminyl-L-lysyl-D-alanyl-D-alanine  (cytosol)
   Genes: 1580_._134_._peg_._1664

Subsystem: Peptidoglycan biosynthesis